One subsystem of A_shahii (behzadk/ParaGEM), a genome-scale metabolic model of an organism or community that the file does not name: 34 reactions and 1 gene.
The model file names no subsystems; reactions are grouped by the subsystem or pathway that their identifiers have in BiGG, VMH, KEGG or MetaCyc, so a group may be only a fragment of its pathway.

reaction | equation | compartment | EC | gene rule | PMID
LalaDgluMdap (tripeptide) transport via diffusion (extracellular to periplasm) | L-alanine-D-glutamate-meso-2,6-diaminoheptanedioate [extracellular space] <-> L-alanine-D-glutamate-meso-2,6-diaminoheptanedioate [periplasm] | several | - | - | -
LalaDgluMdapDala (pentapeptide) transport via diffusion (extracellular to periplasm) | L-alanine-D-glutamate-meso-2,6-diaminoheptanedioate-D-alanine [extracellular space] <-> L-alanine-D-glutamate-meso-2,6-diaminoheptanedioate-D-alanine [periplasm] | several | - | - | -
4-aminobutyrate transport via diffusion (extracellular to periplasm) | 4-Aminobutanoate [extracellular space] <-> 4-Aminobutanoate [periplasm] | several | - | - | -
D-alanyl-D-alanine (DalaDala) transport via diffusion (extracellular to periplasm) | D-Alanyl-D-alanine [extracellular space] <-> D-Alanyl-D-alanine [periplasm] | several | - | - | -
GlcNAc-anhMurNAc transport via diffusion (extracellular to periplasm) | N-Acetyl-D-glucosamine(anhydrous)N-Acetylmuramic acid [extracellular space] <-> N-Acetyl-D-glucosamine(anhydrous)N-Acetylmuramic acid [periplasm] | several | - | - | -
L-arabinose transport via diffusion (extracellular to periplasm) | L-Arabinose [extracellular space] <-> L-Arabinose [periplasm] | several | - | - | -
L-Cysteinylglycine transport via diffusion (extracellular to periplasm) | Cys-Gly [extracellular space] <-> Cys-Gly [periplasm] | several | - | - | -
Cellobiose transport transport via diffusion extracellular to periplasm | Cellobiose [extracellular space] <-> Cellobiose [periplasm] | several | - | CBK64016_1 | -
Cellobiose transport via permease | Cellobiose [periplasm] -> Cellobiose [cytosol] | several | - | - | -
Chloride (Cl-1) transport via diffusion (extracellular to periplasm) | Chloride [extracellular space] <-> Chloride [periplasm] | several | - | - | -
Cobalt (Co+2) transport via diffusion (extracellular to periplasm) | Co2+ [extracellular space] <-> Co2+ [periplasm] | several | - | - | -
Copper (Cu+2) transport via diffusion (extracellular to periplasm) | Cu2+ [extracellular space] <-> Cu2+ [periplasm] | several | - | - | -
D-arabinose transport via diffusion (extracellular to periplasm) | D Arabinose [extracellular space] <-> D Arabinose [periplasm] | several | - | CBK64016_1 | -
Deoxyguanosine transport via diffusion (extracellular to periplasm) | Deoxyguanosine [extracellular space] <-> Deoxyguanosine [periplasm] | several | - | - | -
Deoxyinosine transport via diffusion (extracellular to periplasm) | Deoxyinosine [extracellular space] <-> Deoxyinosine [periplasm] | several | - | - | -
D-galactose transport via diffusion (extracellular to periplasm) | D-Galactose [extracellular space] <-> D-Galactose [periplasm] | several | - | - | -
Glucose transport via diffusion (extracellular to periplasm) | D-Glucose [extracellular space] <-> D-Glucose [periplasm] | several | - | - | -
L-glutamine transport via diffusion (extracellular to periplasm) | L-Glutamine [extracellular space] <-> L-Glutamine [periplasm] | several | - | - | -
Guanosine transport via diffusion (extracellular to periplasm) | Guanosine [extracellular space] <-> Guanosine [periplasm] | several | - | - | -
H2O transport via diffusion (extracellular to periplasm) | H2O [extracellular space] <-> H2O [periplasm] | several | - | none (spontaneous) | -
H2s transport via diffusion (extracellular to periplasm) | Hydrogen sulfide [extracellular space] <-> Hydrogen sulfide [periplasm] | several | - | - | -
Citrate transport via diffusion extracellular to periplasm | Isocitrate [extracellular space] <-> Isocitrate [periplasm] | several | - | - | -
Indole transport via diffusion (extracellular to periplasm) | Indole [extracellular space] <-> Indole [periplasm] | several | - | - | -
Inositol transport via diffusion (extracellular to periplasm) | Myo-Inositol [extracellular space] <-> Myo-Inositol [periplasm] | several | - | - | -
L-alanyl-L-glutamate transport via diffusion (extracellular to periplasm) | L-alanine-L-glutamate [extracellular space] <-> L-alanine-L-glutamate [periplasm] | several | - | - | -
L-methionine S-oxide diffusion (extracellular) | L-Methionine Sulfoxide [extracellular space] <-> L-Methionine Sulfoxide [periplasm] | several | - | - | -
L-methionine R-oxide diffusion (extracellular) | L-methionine-R-sulfoxide [extracellular space] <-> L-methionine-R-sulfoxide [periplasm] | several | - | - | -
Manganese (Mn+2) transport via diffusion (extracellular to periplasm) | Mn2+ [extracellular space] <-> Mn2+ [periplasm] | several | - | - | -
Nitrious oxide transport via diffusion (extracellular to periplasm) | Nitrous oxide [extracellular space] <-> Nitrous oxide [periplasm] | several | - | - | -
Ammonia transport via diffusion (extracellular to periplasm) | Ammonium [extracellular space] <-> Ammonium [periplasm] | several | - | none (spontaneous) | -
L-Prolinylglycine transport via diffusion (extracellular to periplasm) | L-Prolinylglycine [extracellular space] <-> L-Prolinylglycine [periplasm] | several | - | - | -
D-tartrate transport via diffusion (extracellular to periplasm) | D-tartrate [extracellular space] <-> D-tartrate [periplasm] | several | - | - | -
D-xylose transport via diffusion (extracellular to periplasm) | D-Xylose [extracellular space] <-> D-Xylose [periplasm] | several | - | - | -
Zinc (Zn+2) transport via diffusion (extracellular to periplasm) | Zinc [extracellular space] <-> Zinc [periplasm] | several | - | - | -

Subsystem: Transport, Outer Membrane Porin